Lactobacillus plantarum subsp. plantarum P-8 (Tjmoutinho/Lactobacillus): Ubiquinone and other terpenoid-quinone biosynthesis
Organism: Lactiplantibacillus plantarum subsp. plantarum
7 reactions and 8 genes.
The model file names no subsystems; reactions are grouped by the subsystem or pathway that their identifiers have in BiGG, VMH, KEGG or MetaCyc, so a group may be only a fragment of its pathway.

1. L-Tyrosine:2-oxoglutarate aminotransferase (rxn00527_c), EC 2.6.1.1, 2.6.1.5, 2.6.1.57
   2-Oxoglutarate + L-Tyrosine <=> L-Glutamate + p-hydroxyphenylpyruvate  (cytosol)
   Genes: (767468__SBML_DOT0SBML_DOT__peg_._1070 or 767468__SBML_DOT0SBML_DOT__peg_._1072 or 767468__SBML_DOT0SBML_DOT__peg_._1340 or 767468__SBML_DOT0SBML_DOT__peg_._2197 or 767468__SBML_DOT0SBML_DOT__peg_._2198 or 767468__SBML_DOT0SBML_DOT__peg_._662 or 767468__SBML_DOT0SBML_DOT__peg_._977) or 767468__SBML_DOT0SBML_DOT__peg_._2102

2. rxn03397_c, EC 2.1.1.201
   S-Adenosyl-L-methionine + 2-Octaprenyl-6-methoxy-1,4-benzoquinone => S-Adenosyl-homocysteine + H+ + 2-Octaprenyl-3-methyl-6-methoxy-1,4-benzoquinone  (cytosol)

3. 2-Octaprenyl-3-methyl-6-methoxy-1,4-benzoquinone ,NADPH2:oxygen oxidoreductase (rxn04139_c), EC 1.14.13.-
   NADPH + O2 + H+ + 2-Octaprenyl-3-methyl-6-methoxy-1,4-benzoquinone => H2O + NADP + 2-Octaprenyl-3-methyl-5-hydroxy-6-methoxy-1,4-benzoquinone  (cytosol)

4. 3-demethylubiquinone-9 3-o-methyltransferase (rxn11946_c), EC 2.1.1.64
   S-Adenosyl-L-methionine + 2-Octaprenyl-3-methyl-5-hydroxy-6-methoxy-1,4-benzoquinone => S-Adenosyl-homocysteine + H+ + Ubiquinone-8  (cytosol)

5. S-adenosyl-L-methionine:3-(all-trans-octaprenyl)benzene-1,2-diol 2-O-methyltransferase (rxn03395_c), EC 2.1.1.222
   S-Adenosyl-L-methionine + 2-Octaprenyl-6-hydroxyphenol => S-Adenosyl-homocysteine + H+ + 2-Octaprenyl-6-methoxyphenol  (cytosol)

6. all-trans-octaprenyl-diphosphate:4-hydroxybenzoate 3-octaprenyltransferase (rxn03893_c), EC 2.5.1.-, 2.5.1.39
   4-Hydroxybenzoate + Farnesylfarnesylgeraniol => PPi + H+ + 3-Octaprenyl-4-hydroxybenzoate  (cytosol)

7. 3-octaprenyl-4-hydroxybenzoate carboxy-lyase (rxn03393_c), EC 4.1.1.-
   H+ + 3-Octaprenyl-4-hydroxybenzoate => CO2 + 2-Octaprenylphenol  (cytosol)